One subsystem of AGORA2 Bifidobacterium dentium JCM 1195 DSM 20436, a genome-scale metabolic model of Bifidobacterium dentium JCM 1195 DSM 20436, version 2.01: 21 reactions and 12 genes.

- chorismate + L-glutamine => 4-amino-4-deoxychorismate + L-glutamate in the cytosol. 4-amino-4-deoxychorismate synthase (EC 2.6.1.85), encoded by BBDE_RS00185. MetaNetX MNXR30623.
- 4-amino-4-deoxychorismate => 4-Aminobenzoate + H+ + Pyruvate in the cytosol. 4-aminobenzoate synthase (EC 4.1.3.38), encoded by BBDE_RS00480. MetaNetX MNXR467.
- 2-Amino-4-hydroxy-6-hydroxymethyl-7,8-dihydropteridine + 4-Aminobenzoate => Dihydropteroate + H2O in the cytosol. dihydropteroate synthase (EC 2.5.1.15), encoded by folP [BBDE_RS02695]. MetaNetX MNXR1587.
- ATP + Dihydropteroate + L-glutamate => ADP + 7,8-Dihydrofolate + H+ + phosphate in the cytosol. dihydrofolate synthase (EC 6.3.2.12), encoded by BBDE_RS07350 and BBDE_RS07350. MetaNetX MNXR32670.
- 7,8-Dihydrofolate + NADP+ <=> Folate + NADPH in the cytosol. dihydrofolate reductase (EC 1.5.1.3), encoded by BBDE_RS02570. MetaNetX MNXR2269.
- 7,8-Dihydrofolate + H+ + NADPH <=> NADP+ + 5,6,7,8-Tetrahydrofolate in the cytosol. Dihydrofolate Reductase (EC 1.5.1.3), encoded by BBDE_RS02570. Rhea 15012; KEGG R00939; MetaNetX MNXR97401.
- ATP + L-glutamate + 5,6,7,8-Tetrahydrofolate => ADP + H+ + phosphate + Tetrahydrofolyl-[Glu](2) in the cytosol. TetrahydrofolateL-glutamate gamma-ligase (ADP-forming) (EC 6.3.2.17), encoded by BBDE_RS07350 and BBDE_RS07350. MetaNetX MNXR82872.
- ATP + Formate + 5,6,7,8-Tetrahydrofolate => 10-Formyltetrahydrofolate + ADP + phosphate in the cytosol. Formate-Tetrahydrofolate Ligase (EC 6.3.2.17), encoded by BBDE_RS01235. MetaNetX MNXR2319.
- 10-Formyltetrahydrofolate + ATP + 4 L-glutamate => 10-formyltetrahydrofolate-[Glu](5) + ADP + 3 H2O + H+ + phosphate in the cytosol. Folylpolyglutamate Synthetase (10Fthf) (EC 6.3.2.17), encoded by BBDE_RS07350 and BBDE_RS07350. MetaNetX MNXR81305.
- H2O + 5,10-Methenyltetrahydrofolate <=> 10-Formyltetrahydrofolate + H+ in the cytosol. Methenyltetrahydrofolate Cyclohydrolase (EC 3.5.4.9), encoded by BBDE_RS01235 or (BBDE_RS04360 and BBDE_RS04360). Rhea 23703; KEGG R01655; MetaNetX MNXR101748.
- 2-Amino-4-hydroxy-6-hydroxymethyl-7,8-dihydropteridine diphosphate + 4-Aminobenzoate => Dihydropteroate + Diphosphate in the cytosol. dihydropteroate synthase (EC 2.5.1.15), encoded by folP [BBDE_RS02695]. MetaNetX MNXR69004.
- 7,8-dihydroneopterin 3-triphosphate(4-) + 3 H2O => Dihydroneopterin + 2 H+ + 3 phosphate in the cytosol. alkaline phosphatase (Dihydroneopterin) (EC 3.1.3.1), encoded by phoA [BBDE_RS10400]. MetaNetX MNXR603.
- Dihydroneopterin => 2-Amino-4-hydroxy-6-hydroxymethyl-7,8-dihydropteridine + glycolaldehyde in the cytosol. dihydroneopterin aldolase (EC 4.1.2.25), encoded by folK [BBDE_RS02700]. MetaNetX MNXR1567.
- 2-Amino-4-hydroxy-6-hydroxymethyl-7,8-dihydropteridine + ATP => 2-Amino-4-hydroxy-6-hydroxymethyl-7,8-dihydropteridine diphosphate + AMP + H+ in the cytosol. 2-amino-4-hydroxy-6-hydroxymethyldihydropteridine diphosphokinase (EC 2.7.6.3), encoded by folK [BBDE_RS02700]. MetaNetX MNXR55638.
- 5-formyltetrahydrofolate(2-) + ATP => ADP + 5,10-Methenyltetrahydrofolate + phosphate in the cytosol. 5-Formethyltetrahydrofolate Cyclo-Ligase (EC 6.3.3.2), encoded by BBDE_RS01945. Rhea 10491; KEGG R02301; MetaNetX MNXR99668.
- 5,10-Methylenetetrahydrofolate + NADP+ <=> 5,10-Methenyltetrahydrofolate + NADPH in the cytosol. Methylenetetrahydrofolate Dehydrogenase (NADP) (EC 1.5.1.5), encoded by BBDE_RS04360 and BBDE_RS04360. Rhea 22815; KEGG R01220; MetaNetX MNXR101749.
- 5-Methyltetrahydrofolate + NADP+ <=> 2 H+ + 5,10-Methylenetetrahydrofolate + NADPH in the cytosol. methylenetetrahydrofolate reductase NADPH2 (EC 1.5.1.20), encoded by metF [BBDE_RS05270]. MetaNetX MNXR3645.
- GTP + H2O => Formamidopyrimidine nucleoside triphosphate in the cytosol. GTP 7, 8-8, 9-Dihydrolase (EC 3.5.4.16), encoded by folE [BBDE_RS02690]. MetaNetX MNXR2834.
- Formamidopyrimidine nucleoside triphosphate + H2O => 2,5-Diaminopyrimidine nucleoside triphosphate + Formate + H+ in the cytosol. Formamidopyrimidine Nucleoside Triphosphate 7, 8-8, 9-Dihydrolase (EC 3.5.4.16), encoded by folE [BBDE_RS02690]. MetaNetX MNXR85297.
- 2,5-Diaminopyrimidine nucleoside triphosphate => 2,5-Diamino-6-(5-triphosphoryl-3,4-trihydroxy-2-oxopentyl)- amino-4-oxopyrimidine in the cytosol. GTP 7, 8-8, 9-Dihydrolase (EC 3.5.4.16), encoded by folE [BBDE_RS02690]. MetaNetX MNXR74388.
- 7,8-dihydroneopterin 3-triphosphate(4-) + H2O => 2,5-Diamino-6-(5-triphosphoryl-3,4-trihydroxy-2-oxopentyl)- amino-4-oxopyrimidine in the cytosol. 2-Amino-4-Hydroxy-6- (Erythro-1, 2, 3-Trihydroxypropyl) Dihydropteridine Triphosphate 7, 8-8, 9-Dihydrolase (EC 3.5.4.16), encoded by folE [BBDE_RS02690]. MetaNetX MNXR74304.

Genes: BBDE_RS00480, BBDE_RS00185, phoA, BBDE_RS02570, BBDE_RS07350, folK, folP, BBDE_RS01945, BBDE_RS01235, metF, BBDE_RS04360, folE

Subsystem: Folate metabolism